Aminobenzoate degradation in Cutibacterium acnes subsp. defendens ATCC 11828
Subsystem of 1091045.3 (emmamglass/PATHGENN), a genome-scale metabolic model of Cutibacterium acnes subsp. defendens ATCC 11828. It holds 3 reactions and 7 genes.
The model file names no subsystems; reactions are grouped by the subsystem or pathway that their identifiers have in BiGG, VMH, KEGG or MetaCyc, so a group may be only a fragment of its pathway.
Gene identifiers with a prefix, such as vei:Veis_0353, appear to be sequence matches in KEGG and can belong to other species.

- Benzamide + H2O -> Benzoate + NH3 in the cytosol. Acylamide aminohydrolase (EC 3.5.1.4), encoded by vei:Veis_0353 or pad:TIIST44_03045 or bsed:DN745_04490 or lagg:B0E33_10030.
- Vanillin + H2O + NAD <-> Vanillate + NADH + 2 H+ in the cytosol. vanillin:NAD oxidoreductase (EC 1.2.1.67), encoded by pstg:E8M01_18255 or phr:C6569_00880.
- 4-Nitrophenyl phosphate + H2O <-> PNP + Phosphate in the cytosol. 4-Nitrophenylphosphatase (EC 3.1.3.1, 3.1.3.2, 3.1.3.41), encoded by pad:TIIST44_04425.